# Biosynthesis of nucleotide sugars - Enterobacter sp. SES19
KEGG pathway ente01250
Organism: Enterobacter sp. SES19 (Prokaryotes > Bacteria > Enterobacteria > Enterobacter)
The steps and any description are KEGG's general ones. This genome's genes are matched to them by orthology.
Only part of this genome's gene assignments is listed here.
Class: Pathway map

[UDP-MurNAc biosynthesis, Fru-6P => UDP-MurNAc (module M00995, complete in this genome)]
(1) D-Fructose 6-phosphate => D-Glucosamine 6-phosphate. L-Glutamine + D-Fructose 6-phosphate <=> L-Glutamate + D-Glucosamine 6-phosphate (R00768, EC 2.6.1.16). Catalysed by glutamine---fructose-6-phosphate transaminase (isomerizing): glmS (GXP72_00135).
(2) D-Glucosamine 6-phosphate => alpha-D-Glucosamine 1-phosphate. alpha-D-Glucosamine 1-phosphate <=> D-Glucosamine 6-phosphate (R02060, EC 5.4.2.10). Catalysed by phosphoglucosamine mutase: glmM (GXP72_20170).
(3) alpha-D-Glucosamine 1-phosphate => N-Acetyl-alpha-D-glucosamine 1-phosphate. Acetyl-CoA + alpha-D-Glucosamine 1-phosphate <=> CoA + N-Acetyl-alpha-D-glucosamine 1-phosphate (R05332, EC 2.3.1.157). Catalysed by bifunctional UDP-N-acetylglucosamine pyrophosphorylase / glucosamine-1-phosphate N-acetyltransferase: glmU (GXP72_00130).
(4) N-Acetyl-alpha-D-glucosamine 1-phosphate => UDP-N-acetyl-alpha-D-glucosamine. UTP + N-Acetyl-alpha-D-glucosamine 1-phosphate <=> Diphosphate + UDP-N-acetyl-alpha-D-glucosamine (R00416, EC 2.7.7.23). Catalysed by bifunctional UDP-N-acetylglucosamine pyrophosphorylase / glucosamine-1-phosphate N-acetyltransferase: glmU.
(5) UDP-N-acetyl-alpha-D-glucosamine => UDP-N-acetyl-3-(1-carboxyvinyl)-D-glucosamine. Phosphoenolpyruvate + UDP-N-acetyl-alpha-D-glucosamine <=> UDP-N-acetyl-3-(1-carboxyvinyl)-D-glucosamine + Orthophosphate (R00660, EC 2.5.1.7). Catalysed by UDP-N-acetylglucosamine 1-carboxyvinyltransferase: murA (GXP72_20245).
(6) UDP-N-acetyl-3-(1-carboxyvinyl)-D-glucosamine => UDP-N-acetylmuramate. UDP-N-acetylmuramate + NAD+ <=> UDP-N-acetyl-3-(1-carboxyvinyl)-D-glucosamine + NADH + H+ (R03191, EC 1.3.1.98). Catalysed by UDP-N-acetylmuramate dehydrogenase: murB (GXP72_21710). Alternatively: UDP-N-acetylmuramate + NADP+ <=> UDP-N-acetyl-3-(1-carboxyvinyl)-D-glucosamine + NADPH + H+ (R03192, EC 1.3.1.98). Catalysed by UDP-N-acetylmuramate dehydrogenase: murB.

[ADP-LDmanHep biosynthesis, sedoheptulose-7P => ADP-LDmanHep (module M00064, complete in this genome)]
(1) Sedoheptulose 7-phosphate <=> D-glycero-beta-D-manno-Heptose 7-phosphate (R05645, EC 5.3.1.28). Catalysed by D-sedoheptulose 7-phosphate isomerase: lpcA (GXP72_04350).
(2) D-glycero-beta-D-manno-Heptose 7-phosphate => D-glycero-beta-D-manno-Heptose 1,7-bisphosphate. ATP + D-glycero-beta-D-manno-Heptose 7-phosphate <=> ADP + D-glycero-beta-D-manno-Heptose 1,7-bisphosphate (R05646, EC 2.7.1.167). Catalysed by D-beta-D-heptose 7-phosphate kinase / D-beta-D-heptose 1-phosphate adenosyltransferase: hldE (GXP72_19425).
(3) D-glycero-beta-D-manno-Heptose 1,7-bisphosphate => D-glycero-beta-D-manno-Heptose 1-phosphate. D-glycero-beta-D-manno-Heptose 1,7-bisphosphate + H2O <=> D-glycero-beta-D-manno-Heptose 1-phosphate + Orthophosphate (R05647, EC 3.1.3.82). Catalysed by D-glycero-D-manno-heptose 1,7-bisphosphate phosphatase: gmhB (GXP72_04240).
(4) D-glycero-beta-D-manno-Heptose 1-phosphate => ADP-D-glycero-beta-D-manno-heptose. ATP + D-glycero-beta-D-manno-Heptose 1-phosphate <=> Diphosphate + ADP-D-glycero-beta-D-manno-heptose (R05644, EC 2.7.7.70). Catalysed by D-beta-D-heptose 7-phosphate kinase / D-beta-D-heptose 1-phosphate adenosyltransferase: hldE.
(5) ADP-D-glycero-beta-D-manno-heptose <=> ADP-L-glycero-beta-D-manno-heptose (R05176, EC 5.1.3.20). Catalysed by ADP-L-glycero-D-manno-heptose 6-epimerase: rfaD (GXP72_00690).

[CMP-KDO biosynthesis, ribulose-5P => CMP-KDO (module M00063, complete in this genome)]
(1) D-Ribulose 5-phosphate => D-Arabinose 5-phosphate. D-Arabinose 5-phosphate <=> D-Ribulose 5-phosphate (R01530, EC 5.3.1.13). Catalysed by arabinose-5-phosphate isomerase: kdsD (GXP72_20285).
(2) D-Arabinose 5-phosphate => 3-Deoxy-D-manno-octulosonate 8-phosphate. 3-Deoxy-D-manno-octulosonate 8-phosphate + Orthophosphate <=> Phosphoenolpyruvate + D-Arabinose 5-phosphate + H2O (R03254, EC 2.5.1.55). Catalysed by 2-dehydro-3-deoxyphosphooctonate aldolase (KDO 8-P synthase): kdsA (GXP72_13325).
(3) 3-Deoxy-D-manno-octulosonate 8-phosphate => 3-Deoxy-D-manno-octulosonate. 3-Deoxy-D-manno-octulosonate 8-phosphate + H2O <=> 3-Deoxy-D-manno-octulosonate + Orthophosphate (R03350, EC 3.1.3.45). Catalysed by 3-deoxy-D-manno-octulosonate 8-phosphate phosphatase (KDO 8-P phosphatase): kdsC (GXP72_20290).
(4) 3-Deoxy-D-manno-octulosonate => CMP-3-deoxy-D-manno-octulosonate. CTP + 3-Deoxy-D-manno-octulosonate <=> Diphosphate + CMP-3-deoxy-D-manno-octulosonate (R03351, EC 2.7.7.38). Catalysed by 3-deoxy-manno-octulosonate cytidylyltransferase (CMP-KDO synthetase): kdsB (GXP72_07610).

[UDP-Glc biosynthesis, Glc => UDP-Glc (module M00549, complete in this genome)]
(1) alpha-D-Glucose => alpha-D-Glucose 6-phosphate. ATP + alpha-D-Glucose <=> ADP + alpha-D-Glucose 6-phosphate (R01786, EC 2.7.1.2). Catalysed by glucokinase: glk (GXP72_16405).
(2) alpha-D-Glucose 6-phosphate => D-Glucose 1-phosphate. D-Glucose 1-phosphate <=> alpha-D-Glucose 6-phosphate (R00959, EC 5.4.2.2). Catalysed by phosphoglucomutase: pgm (GXP72_06315).
(3) D-Glucose 1-phosphate => UDP-glucose. UTP + D-Glucose 1-phosphate <=> Diphosphate + UDP-glucose (R00289, EC 2.7.7.9). Catalysed by UTP--glucose-1-phosphate uridylyltransferase: galU (GXP72_13210), galF (GXP72_15110).

[dTDP-D-Fuc4NAc biosynthesis, Glc-1P => dTDP-D-Fuc4NAc (module M01025, complete in this genome)]
(1) D-Glucose 1-phosphate => dTDP-glucose. dTTP + D-Glucose 1-phosphate <=> Diphosphate + dTDP-glucose (R02328, EC 2.7.7.24). Catalysed by glucose-1-phosphate thymidylyltransferase: rfbA (GXP72_15100).
(2) dTDP-glucose => dTDP-4-oxo-6-deoxy-D-glucose. dTDP-glucose <=> dTDP-4-oxo-6-deoxy-D-glucose + H2O (R06513, EC 4.2.1.46). Catalysed by dTDP-glucose 4,6-dehydratase: rfbB (GXP72_15105).
(3) dTDP-4-oxo-6-deoxy-D-glucose => dTDP-4-amino-4,6-dideoxy-D-galactose. dTDP-4-amino-4,6-dideoxy-D-galactose + 2-Oxoglutarate <=> dTDP-4-oxo-6-deoxy-D-glucose + L-Glutamate (R04438, EC 2.6.1.59). Catalysed by dTDP-4-amino-4,6-dideoxygalactose transaminase: rffA (GXP72_21985).
(4) dTDP-4-amino-4,6-dideoxy-D-galactose => dTDP-4-acetamido-4,6-dideoxy-alpha-D-galactose. Reaction R10142.

[GDP-Man biosynthesis, Fru-6P => GDP-Man (module M01000, complete in this genome)]
(1) D-Fructose 6-phosphate <=> D-Mannose 6-phosphate. D-Mannose 6-phosphate <=> D-Fructose 6-phosphate (R00772, EC 5.3.1.8). Catalysed by mannose-6-phosphate isomerase: manA (GXP72_09970).
(2) D-Mannose 6-phosphate <=> D-Mannose 1-phosphate (R01818, EC 5.4.2.8). Catalysed by phosphomannomutase: cpsG (GXP72_15145).
(3) D-Mannose 1-phosphate => GDP-mannose. GTP + D-Mannose 1-phosphate <=> Diphosphate + GDP-mannose (R00885, EC 2.7.7.13). Catalysed by mannose-1-phosphate guanylyltransferase: cpsB (GXP72_15150).

[UDP-Gal biosynthesis, Gal => UDP-Gal (module M00554, complete in this genome)]
(1) alpha-D-Galactose => alpha-D-Galactose 1-phosphate. ATP + alpha-D-Galactose <=> ADP + alpha-D-Galactose 1-phosphate (R01092, EC 2.7.1.6). Catalysed by galactokinase: galK (GXP72_06550).
(2) alpha-D-Galactose 1-phosphate => UDP-alpha-D-galactose. UDP-glucose + alpha-D-Galactose 1-phosphate <=> D-Glucose 1-phosphate + UDP-alpha-D-galactose (R00955, EC 2.7.7.12). Catalysed by UDPglucose--hexose-1-phosphate uridylyltransferase: galT (GXP72_06555).

[GDP-DDmanHep biosynthesis, sedoheptulose-7P => GDP-DDmanHep (module M01028, partly present)]
(1) Sedoheptulose 7-phosphate <=> D-glycero-alpha-D-manno-Heptose 7-phosphate (R09769, EC 5.3.1.28). Catalysed by D-sedoheptulose 7-phosphate isomerase: lpcA.
(2) D-glycero-alpha-D-manno-Heptose 7-phosphate => D-glycero-alpha-D-manno-Heptose 1,7-bisphosphate. Reaction R09770.
(3) D-glycero-alpha-D-manno-Heptose 1,7-bisphosphate => D-glycero-alpha-D-manno-Heptose 1-phosphate. D-glycero-alpha-D-manno-Heptose 1,7-bisphosphate + H2O <=> D-glycero-alpha-D-manno-Heptose 1-phosphate + Orthophosphate (R09771, EC 3.1.3.83). Catalysed by D-glycero-D-manno-heptose 1,7-bisphosphate phosphatase: gmhB.
(4) D-glycero-alpha-D-manno-Heptose 1-phosphate => GDP-D-glycero-alpha-D-manno-heptose. Reaction R09772.

[Further reactions]
  GDP-mannose => GDP-4-dehydro-6-deoxy-D-mannose. GDP-mannose <=> GDP-4-dehydro-6-deoxy-D-mannose + H2O (R00888, EC 4.2.1.47). Catalysed by GDPmannose 4,6-dehydratase: gmd (GXP72_15170).
  1,6-Anhydro-N-acetyl-beta-muramate => N-Acetylmuramic acid 6-phosphate. ATP + 1,6-Anhydro-N-acetyl-beta-muramate + H2O <=> ADP + N-Acetylmuramic acid 6-phosphate (R12755, EC 2.7.1.170). Catalysed by anhydro-N-acetylmuramic acid kinase: anmK (GXP72_09840).
  UDP-glucose => UDP-glucuronate. UDP-glucose + H2O + 2 NAD+ <=> UDP-glucuronate + 2 NADH + 2 H+ (R00286, EC 1.1.1.22). Catalysed by UDPglucose 6-dehydrogenase: ugd (GXP72_15045).
  UDP-N-acetyl-alpha-D-glucosamine <=> UDP-N-acetyl-D-mannosamine (R00420, EC 5.1.3.14). Catalysed by UDP-N-acetylglucosamine 2-epimerase (non-hydrolysing): wecB (GXP72_22000).
  UDP-glucose <=> UDP-alpha-D-galactose (R00291, EC 5.1.3.2). Catalysed by UDP-glucose 4-epimerase: galE (GXP72_06560).
  UDP-L-Ara4O => UDP-L-Ara4N. UDP-L-Ara4O + L-Glutamate <=> UDP-L-Ara4N + 2-Oxoglutarate (R07659, EC 2.6.1.87). Catalysed by UDP-4-amino-4-deoxy-L-arabinose-oxoglutarate aminotransferase: arnB (GXP72_21470).
  D-Glucose 1-phosphate => ADP-glucose. ATP + D-Glucose 1-phosphate <=> Diphosphate + ADP-glucose (R00948, EC 2.7.7.27). Catalysed by glucose-1-phosphate adenylyltransferase: glgC (GXP72_21295).
  alpha-D-Glucose 6-phosphate <=> D-Fructose 6-phosphate (R13199, EC 5.3.1.9). Catalysed by glucose-6-phosphate isomerase: pgi (GXP72_01355).

[Modules complete in this genome]
  CMP-KDO biosynthesis, ribulose-5P => CMP-KDO (M00063)
  ADP-LDmanHep biosynthesis, sedoheptulose-7P => ADP-LDmanHep (M00064)
  UDP-Glc biosynthesis, Glc => UDP-Glc (M00549)
  Und-P-alpha-L-Ara4N biosynthesis, UDP-Glc => UDP-L-Ara4FN => Und-P-alpha-L-Ara4N (M00761)
  UDP-Gal biosynthesis, Gal => UDP-Gal (M00554)
  UDP-GlcNAc biosynthesis, prokaryotes, Fru-6P => UDP-GlcNAc (M00909)
  UDP-MurNAc biosynthesis, Fru-6P => UDP-MurNAc (M00995)
  UDP-GlcA/GalA biosynthesis, UDP-Glc => UDP-GlcA => UDP-GalA (M00999)
  UDP-ManNAcA biosynthesis, UDP-GlcNAc => UDP-ManNAcA (M01014)
  dTDP-D-Fuc4NAc biosynthesis, Glc-1P => dTDP-D-Fuc4NAc (M01025)
  GDP-Man biosynthesis, Fru-6P => GDP-Man (M01000)
